One subsystem of AGORA2 Staphylococcus aureus subsp aureus str JKD6008, a genome-scale metabolic model of Staphylococcus aureus subsp aureus str JKD6008, version 2.01: 161 reactions and 23 genes (part 1 of 2).

1. 14-methyl-hexa-decanoyl-ACP[acyl-carrier-protein] transferase, EC 2.3.1.180
   14-methyl-hexa-decanoyl-ACP + CoA <-> acyl carrier protein + fa12coa,Anteiso-C17:0 CoA Anteisoheptadecanoyl-CoA  (cytosol)
   Genes: SAA6008_RS06255

2. 2-methylbutanoyl-CoA[acyl-carrier-protein] transferase, EC 2.3.1.180
   2-methylbutanoyl-CoA(4-) + acyl carrier protein <-> 2-methylbutanoyl-ACP,2-methylbutyryl-ACP + CoA  (cytosol)
   Genes: SAA6008_RS06255

3. 12-methyl-tetra-decanoyl-ACP[acyl-carrier-protein] transferase, EC 2.3.1.180
   12-methyl-tetra-decanoyl-ACP + CoA <-> acyl carrier protein + fa4coa,Anteiso-C15:0 CoA Anteisopentadecanoyl-CoA  (cytosol)
   Genes: SAA6008_RS06255

4. 2-methylpropionyl-CoA[acyl-carrier-protein] transferase, EC 2.3.1.180
   acyl carrier protein + isobutyryl-CoA(4-) <-> 2-methylpropionyl-ACP,isobutyryl-ACP + CoA  (cytosol)
   Genes: SAA6008_RS06255

5. 14-methyl-pentadecanoyl-ACP[acyl-carrier-protein] transferase, EC 2.3.1.180
   14-methyl-pentadecanoyl-ACP + CoA <-> acyl carrier protein + fa6coa,Iso-C16:0 CoA Isohexadecanoyl-CoA  (cytosol)
   Genes: SAA6008_RS06255

6. 15-methyl-hexa-decanoyl-ACP[acyl-carrier-protein] transferase, EC 2.3.1.180
   15-methyl-hexa-decanoyl-ACP + CoA <-> acyl carrier protein + fa11coa, Iso-C17:0 CoA Isoheptadecanoyl-CoA  (cytosol)
   Genes: SAA6008_RS06255

7. 13-methyl-tetra-decanoyl-ACP[acyl-carrier-protein] transferase, EC 2.3.1.180
   13-methyl-tetra-decanoyl-ACP + CoA <-> acyl carrier protein + fa3coa,Iso-C15:0 CoA Isopentadecanoyl-CoA  (cytosol)
   Genes: SAA6008_RS06255

8. 12-methyl-tridecanoyl-ACP[acyl-carrier-protein] transferase, EC 2.3.1.180
   12-methyl-tridecanoyl-ACP + CoA <-> acyl carrier protein + fa1coa,Iso-C14:0 CoA Isotetradecanoyl-CoA  (cytosol)
   Genes: SAA6008_RS06255

9. 3-methylbutanoyl-CoA[acyl-carrier-protein] transferase, EC 2.3.1.180
   acyl carrier protein + Isovaleryl-CoA <-> 3-methylbutanoyl-ACP,isovaleryl-ACP + CoA  (cytosol)
   Genes: SAA6008_RS06255

10. hexadecanoyl-ACP[acyl-carrier-protein] transferase, EC 2.3.1.180
   CoA + Palmitoyl-ACP (n-C16:0ACP) <-> acyl carrier protein + Palmitoyl-CoA (n-C16:0CoA)  (cytosol)
   Genes: SAA6008_RS06255

11. stearyl-ACP[acyl-carrier-protein] transferase, EC 2.3.1.180
   CoA + Octadecanoyl-ACP (n-C18:0ACP) <-> acyl carrier protein + Stearoyl-CoA (n-C18:0CoA)  (cytosol)
   Genes: SAA6008_RS06255

12. tetradecanoyl-ACP[acyl-carrier-protein] transferase, EC 2.3.1.180
   CoA + Myristoyl-ACP (n-C14:0ACP) <-> acyl carrier protein + Tetradecanoyl-CoA (n-C14:0CoA)  (cytosol)
   Genes: SAA6008_RS06255

13. myristoyl-1-acylglycerol-3-phosphate O-acyltransferase, EC 2.3.1.51
   1-tetradecanoyl-sn-glycerol 3-phosphate + Tetradecanoyl-CoA (n-C14:0CoA) -> CoA + 1,2-ditetradecanoyl-sn-glycerol 3-phosphate  (cytosol)
   Genes: SAA6008_RS08970

14. CDP-diacylglycerol synthetase (n-C14:0), EC 2.7.7.41
   CTP + H+ + 1,2-ditetradecanoyl-sn-glycerol 3-phosphate -> CDP-1,2-ditetradecanoylglycerol + Diphosphate  (cytosol)
   Genes: SAA6008_RS06430

15. Phosphatidylglycerol synthase (n-C14:0), EC 2.7.8.5
   CDP-1,2-ditetradecanoylglycerol + Glycerol 3-phosphate -> CMP + H+ + Phosphatidylglycerophosphate (ditetradecanoyl, n-C14:0)  (cytosol)
   Genes: SAA6008_RS06540

16. stearoyl-1-acylglycerol-3-phosphate O-acyltransferase, EC 2.3.1.51
   1-octadecanoyl-sn-glycerol 3-phosphate + Stearoyl-CoA (n-C18:0CoA) -> CoA + 1,2-dioctadecanoyl-sn-glycerol 3-phosphate  (cytosol)
   Genes: SAA6008_RS08970

17. CDP-diacylglycerol synthetase (n-C18:0), EC 2.7.7.41
   CTP + H+ + 1,2-dioctadecanoyl-sn-glycerol 3-phosphate -> CDP-1,2-dioctadecanoylglycerol + Diphosphate  (cytosol)
   Genes: SAA6008_RS06430

18. Phosphatidylglycerol synthase (n-C18:0), EC 2.7.8.5
   CDP-1,2-dioctadecanoylglycerol + Glycerol 3-phosphate -> CMP + H+ + Phosphatidylglycerophosphate (dioctadecanoyl, n-C18:0)  (cytosol)
   Genes: SAA6008_RS06540

19. phosphatidylglycerol phosphate phosphatase (n-C18:0), EC 3.1.3.27
   H2O + Phosphatidylglycerophosphate (dioctadecanoyl, n-C18:0) -> Phosphatidylglycerol (dioctadecanoyl, n-C18:0) + phosphate  (cytosol)

20. stearoyl-cardiolipin synthase, EC 2.7.8.-
   2 Phosphatidylglycerol (dioctadecanoyl, n-C18:0) <-> cardiolipin (tetraoctadecanoyl, n-C18:0) + Glycerol  (cytosol)
   Genes: SAA6008_RS06780 or SAA6008_RS11475

21. myristoyl-cardiolipin synthase, EC 2.7.8.-
   2 Phosphatidylglycerol (ditetradecanoyl, n-C14:0) <-> cardiolipin (tetratetradecanoyl, n-C14:0) + Glycerol  (cytosol)
   Genes: SAA6008_RS11475 or SAA6008_RS06780

22. palmitoyl-cardiolipin synthase, EC 2.7.8.-
   2 Phosphatidylglycerol (dihexadecanoyl, n-C16:0) <-> cardiolipin (tetrahexadecanoyl, n-C16:0) + Glycerol  (cytosol)
   Genes: SAA6008_RS11475 or SAA6008_RS06780

23. anteisopentadecanoyl-cardiolipin synthase, EC 2.7.8.-
   2 Phosphatidylglycerol (12-methyl-tetradecanoyl, anteiso-C15) <-> cardiolipin (12-methyl-tetradecanoyl, anteiso-C15) + Glycerol  (cytosol)
   Genes: SAA6008_RS11475 or SAA6008_RS06780

24. anteisoheptadecanoyl-cardiolipin synthase, EC 2.7.8.-
   2 Phosphatidylglycerol (14-methyl-hexadecanoyl, anteiso-C17) <-> cardiolipin (14-methyl-hexadecanoyl, anteiso-C17) + Glycerol  (cytosol)
   Genes: SAA6008_RS11475 or SAA6008_RS06780

25. isotetradecanoyl-cardiolipin synthase, EC 2.7.8.-
   2 Phosphatidylglycerol (12-methyltridecanoyl, iso-C14) <-> cardiolipin (12-methyl-tridecanoyl, iso-C14) + Glycerol  (cytosol)
   Genes: SAA6008_RS06780 or SAA6008_RS11475

26. isopentadecanoyl-cardiolipin synthase, EC 2.7.8.-
   2 Phosphatidylglycerol (13-methyltetradecanoyl, iso-C15) <-> cardiolipin (13-methyl-tetradecanoyl, iso-C15) + Glycerol  (cytosol)
   Genes: SAA6008_RS06780 or SAA6008_RS11475

27. isohexadecanoyl-cardiolipin synthase, EC 2.7.8.-
   2 Phosphatidylglycerol (14-methylpentadecanoyl, iso-C16) <-> cardiolipin (14-methyl-pentadecanoyl, iso-C16) + Glycerol  (cytosol)
   Genes: SAA6008_RS11475 or SAA6008_RS06780

28. isoheptadecanoyl-cardiolipin synthase, EC 2.7.8.-
   2 Phosphatidylglycerol (15-methyl-hexadecanoyl, iso-C17) <-> cardiolipin (15-methyl-hexadecanoyl, iso-C17) + Glycerol  (cytosol)
   Genes: SAA6008_RS06780 or SAA6008_RS11475

29. Glycerol Kinase, EC 2.7.1.30
   ATP + Glycerol -> ADP + Glycerol 3-phosphate + H+  (cytosol)
   Genes: SAA6008_RS06620

30. glycerol-3-phosphate acyltransferase (C12:0), EC 2.3.1.15
   Dodecanoyl-ACP (n-C12:0ACP) + Glycerol 3-phosphate -> 1-acyl-sn-glycerol 3-phosphate(2-) + acyl carrier protein  (cytosol)
   Genes: SAA6008_RS06970 and SAA6008_RS06250

31. 1-tetradecanoyl-sn-glycerol 3-phosphate O-acyltransferase (n-C12:0), EC 2.3.1.51
   1-acyl-sn-glycerol 3-phosphate(2-) + Dodecanoyl-ACP (n-C12:0ACP) -> acyl carrier protein + 1,2-didodecanoyl-sn-glycerol 3-phosphate  (cytosol)
   Genes: SAA6008_RS08970

32. CDP-diacylglycerol synthetase (n-C12:0), EC 2.7.7.41
   CTP + H+ + 1,2-didodecanoyl-sn-glycerol 3-phosphate -> CDP-1,2-didodecanoylglycerol + Diphosphate  (cytosol)
   Genes: SAA6008_RS06430

33. Phosphatidylglycerol synthase (n-C12:0), EC 2.7.8.5
   CDP-1,2-didodecanoylglycerol + Glycerol 3-phosphate -> CMP + H+ + Phosphatidylglycerophosphate (didodecanoyl, n-C12:0)  (cytosol)
   Genes: SAA6008_RS06540

34. Lysophospholipase L1 (2-acylglycerophosphotidate, n-C12:0), EC 3.1.1.5
   1-acyl-sn-glycerol 3-phosphate(2-) + H2O -> laurate + Glycerol 3-phosphate + H+  (cytosol)
   Genes: SAA6008_RS09190 or SAA6008_RS06630

35. glycerol-3-phosphate acyltransferase (C14:0), EC 2.3.1.15
   Glycerol 3-phosphate + Myristoyl-ACP (n-C14:0ACP) -> 1-tetradecanoyl-sn-glycerol 3-phosphate + acyl carrier protein  (cytosol)
   Genes: SAA6008_RS06970 and SAA6008_RS06250

36. 1-tetradecanoyl-sn-glycerol 3-phosphate O-acyltransferase (n-C14:0), EC 2.3.1.51
   1-tetradecanoyl-sn-glycerol 3-phosphate + Myristoyl-ACP (n-C14:0ACP) -> acyl carrier protein + 1,2-ditetradecanoyl-sn-glycerol 3-phosphate  (cytosol)
   Genes: SAA6008_RS08970

37. Lysophospholipase L1 (2-acylglycerophosphotidate, n-C14:0), EC 3.1.1.5
   1-tetradecanoyl-sn-glycerol 3-phosphate + H2O -> Glycerol 3-phosphate + H+ + tetradecanoate (n-C14:0)  (cytosol)
   Genes: SAA6008_RS06630 or SAA6008_RS09190

38. glycerol-3-phosphate acyltransferase (C14:1), EC 2.3.1.15
   Glycerol 3-phosphate + cis-tetradec-7-enoyl-[acyl-carrier protein] (n-C14:1) -> 1-tetradec-7-enoyl-sn-glycerol 3-phosphate + acyl carrier protein  (cytosol)
   Genes: SAA6008_RS06970 and SAA6008_RS06250

39. 1-tetradec-7-enoyl-sn-glycerol 3-phosphate O-acyltransferase (n-C14:1), EC 2.3.1.51
   1-tetradec-7-enoyl-sn-glycerol 3-phosphate + cis-tetradec-7-enoyl-[acyl-carrier protein] (n-C14:1) -> acyl carrier protein + 1,2-ditetradec-7-enoyl-sn-glycerol 3-phosphate  (cytosol)
   Genes: SAA6008_RS08970

40. CDP-diacylglycerol synthetase (n-C14:1), EC 2.7.7.41
   CTP + H+ + 1,2-ditetradec-7-enoyl-sn-glycerol 3-phosphate -> CDP-1,2-ditetradec-7-enoylglycerol + Diphosphate  (cytosol)
   Genes: SAA6008_RS06430

41. Phosphatidylglycerol synthase (n-C14:1), EC 2.7.8.5
   CDP-1,2-ditetradec-7-enoylglycerol + Glycerol 3-phosphate -> CMP + H+ + Phosphatidylglycerophosphate (ditetradec-7-enoyl, n-C14:1)  (cytosol)
   Genes: SAA6008_RS06540

42. Lysophospholipase L1 (2-acylglycerophosphotidate, n-C14:1), EC 3.1.1.5
   1-tetradec-7-enoyl-sn-glycerol 3-phosphate + H2O -> Glycerol 3-phosphate + H+ + tetradecenoate (n-C14:1)  (cytosol)
   Genes: SAA6008_RS06630 or SAA6008_RS09190

43. glycerol-3-phosphate acyltransferase (C16:0), EC 2.3.1.15
   Glycerol 3-phosphate + Palmitoyl-ACP (n-C16:0ACP) -> 1-hexadecanoyl-sn-glycerol 3-phosphate + acyl carrier protein  (cytosol)
   Genes: SAA6008_RS06250 and SAA6008_RS06970

44. palmitoyl-1-acylglycerol-3-phosphate O-acyltransferase, EC 2.3.1.51
   1-hexadecanoyl-sn-glycerol 3-phosphate + Palmitoyl-CoA (n-C16:0CoA) -> CoA + 1,2-dihexadecanoyl-sn-glycerol 3-phosphate  (cytosol)
   Genes: SAA6008_RS08970

45. CDP-diacylglycerol synthetase (n-C16:0), EC 2.7.7.41
   CTP + H+ + 1,2-dihexadecanoyl-sn-glycerol 3-phosphate -> CDP-1,2-dihexadecanoylglycerol + Diphosphate  (cytosol)
   Genes: SAA6008_RS06430

46. Phosphatidylglycerol synthase (n-C16:0), EC 2.7.8.5
   CDP-1,2-dihexadecanoylglycerol + Glycerol 3-phosphate -> CMP + H+ + Phosphatidylglycerophosphate (dihexadecanoyl, n-C16:0)  (cytosol)
   Genes: SAA6008_RS06540

47. 1-hexadecanoyl-sn-glycerol 3-phosphate O-acyltransferase (n-C16:0), EC 2.3.1.51
   1-hexadecanoyl-sn-glycerol 3-phosphate + Palmitoyl-ACP (n-C16:0ACP) -> acyl carrier protein + 1,2-dihexadecanoyl-sn-glycerol 3-phosphate  (cytosol)
   Genes: SAA6008_RS08970

48. Lysophospholipase L1 (2-acylglycerophosphotidate, n-C16:0), EC 3.1.1.5
   1-hexadecanoyl-sn-glycerol 3-phosphate + H2O -> Glycerol 3-phosphate + H+ + Hexadecanoate (n-C16:0)  (cytosol)
   Genes: SAA6008_RS06630 or SAA6008_RS09190

49. glycerol-3-phosphate acyltransferase (C16:1), EC 2.3.1.15
   Glycerol 3-phosphate + cis-hexadec-9-enoyl-[acyl-carrier protein] (n-C16:1) -> 1-hexadec-9-enoyl-sn-glycerol 3-phosphate + acyl carrier protein  (cytosol)
   Genes: SAA6008_RS06970 and SAA6008_RS06250

50. 1-hexadec-7-enoyl-sn-glycerol 3-phosphate O-acyltransferase (n-C16:1), EC 2.3.1.51
   1-hexadec-9-enoyl-sn-glycerol 3-phosphate + cis-hexadec-9-enoyl-[acyl-carrier protein] (n-C16:1) -> acyl carrier protein + 1,2-dihexadec-9-enoyl-sn-glycerol 3-phosphate  (cytosol)
   Genes: SAA6008_RS08970

51. CDP-diacylglycerol synthetase (n-C16:1), EC 2.7.7.41
   CTP + H+ + 1,2-dihexadec-9-enoyl-sn-glycerol 3-phosphate -> CDP-1,2-dihexadec-9-enoylglycerol + Diphosphate  (cytosol)
   Genes: SAA6008_RS06430

52. Phosphatidylglycerol synthase (n-C16:1), EC 2.7.8.5
   CDP-1,2-dihexadec-9-enoylglycerol + Glycerol 3-phosphate -> CMP + H+ + Phosphatidylglycerophosphate (dihexadec-9-enoyl, n-C16:1)  (cytosol)
   Genes: SAA6008_RS06540

53. Lysophospholipase L1 (2-acylglycerophosphotidate, n-C16:1), EC 3.1.1.5
   1-hexadec-9-enoyl-sn-glycerol 3-phosphate + H2O -> Glycerol 3-phosphate + H+ + Hexadecenoate (n-C16:1)  (cytosol)
   Genes: SAA6008_RS09190 or SAA6008_RS06630

54. glycerol-3-phosphate acyltransferase (C18:0), EC 2.3.1.15
   Glycerol 3-phosphate + Octadecanoyl-ACP (n-C18:0ACP) -> 1-octadecanoyl-sn-glycerol 3-phosphate + acyl carrier protein  (cytosol)
   Genes: SAA6008_RS06250 and SAA6008_RS06970

55. 1-octadecanoyl-sn-glycerol 3-phosphate O-acyltransferase (n-C18:0), EC 2.3.1.51
   1-octadecanoyl-sn-glycerol 3-phosphate + Octadecanoyl-ACP (n-C18:0ACP) -> acyl carrier protein + 1,2-dioctadecanoyl-sn-glycerol 3-phosphate  (cytosol)
   Genes: SAA6008_RS08970

56. Phosphatidate phosphatase (n-C18:0), EC 3.1.3.4
   H2O + 1,2-dioctadecanoyl-sn-glycerol 3-phosphate -> 1,2-Diacyl-sn-glycerol (dioctadecanoyl, n-C18:0) + phosphate  (cytosol)

57. diacylglycerol kinase (n-C18:0), EC 2.7.1.107
   1,2-Diacyl-sn-glycerol (dioctadecanoyl, n-C18:0) + ATP -> ADP + H+ + 1,2-dioctadecanoyl-sn-glycerol 3-phosphate  (cytosol)
   Genes: SAA6008_RS08140

58. Lysophospholipase L1 (2-acylglycerophosphotidate, n-C18:0), EC 3.1.1.5
   1-octadecanoyl-sn-glycerol 3-phosphate + H2O -> Glycerol 3-phosphate + H+ + octadecanoate (n-C18:0)  (cytosol)
   Genes: SAA6008_RS09190 or SAA6008_RS06630

59. glycerol-3-phosphate acyltransferase (C18:1), EC 2.3.1.15
   Glycerol 3-phosphate + cis-octadec-11-enoyl-[acyl-carrier protein] (n-C18:1) -> 1-octadec-11-enoyl-sn-glycerol 3-phosphate + acyl carrier protein  (cytosol)
   Genes: SAA6008_RS06250 and SAA6008_RS06970

60. 1-octadec-7-enoyl-sn-glycerol 3-phosphate O-acyltransferase (n-C18:1), EC 2.3.1.51
   1-octadec-11-enoyl-sn-glycerol 3-phosphate + cis-octadec-11-enoyl-[acyl-carrier protein] (n-C18:1) -> acyl carrier protein + 1,2-dioctadec-11-enoyl-sn-glycerol 3-phosphate  (cytosol)
   Genes: SAA6008_RS08970

61. CDP-diacylglycerol synthetase (n-C18:1), EC 2.7.7.41
   CTP + H+ + 1,2-dioctadec-11-enoyl-sn-glycerol 3-phosphate -> CDP-1,2-dioctadec-11-enoylglycerol + Diphosphate  (cytosol)
   Genes: SAA6008_RS06430

62. Phosphatidylglycerol synthase (n-C18:1), EC 2.7.8.5
   CDP-1,2-dioctadec-11-enoylglycerol + Glycerol 3-phosphate -> CMP + H+ + Phosphatidylglycerophosphate (dioctadec-11-enoyl, n-C18:1)  (cytosol)
   Genes: SAA6008_RS06540

63. Lysophospholipase L1 (2-acylglycerophosphotidate, n-C18:1), EC 3.1.1.5
   1-octadec-11-enoyl-sn-glycerol 3-phosphate + H2O -> Glycerol 3-phosphate + H+ + octadecenoate (n-C18:1)  (cytosol)
   Genes: SAA6008_RS09190 or SAA6008_RS06630

64. anteisopentadecanoyl-glycerol-3-phosphate O-acyltransferase, EC 2.3.1.15
   fa4coa,Anteiso-C15:0 CoA Anteisopentadecanoyl-CoA + Glycerol 3-phosphate + H+ -> 1-anteisopentadecanoyl-sn-glycerol 3-phosphate (12-methyl-tetradecanoyl, anteiso-C15) + CoA  (cytosol)
   Genes: SAA6008_RS06970 and SAA6008_RS06250

65. anteisopentadecanoyl-1-acylglycerol-3-phosphate O-acyltransferase, EC 2.3.1.51
   1-anteisopentadecanoyl-sn-glycerol 3-phosphate (12-methyl-tetradecanoyl, anteiso-C15) + fa4coa,Anteiso-C15:0 CoA Anteisopentadecanoyl-CoA -> CoA + H+ + 1,2-dianteisopentadecanoyl-sn-glycerol 3-phosphate (12-methyl-tetradecanoyl, anteiso-C15)  (cytosol)
   Genes: SAA6008_RS08970

66. anteisopentadecanoyl-phosphatidate cytidylyltransferase, EC 2.7.7.41
   CTP + H+ + 1,2-dianteisopentadecanoyl-sn-glycerol 3-phosphate (12-methyl-tetradecanoyl, anteiso-C15) -> CDP-1,2-dianteisopentadecanoylglycerol (12-methyl-tetradecanoyl, anteiso-C15) + Diphosphate  (cytosol)
   Genes: SAA6008_RS06430

67. anteisopentadecanoyl-CDPdiacylglycerolsn-glycerol-3-phosphate 3-phosphatidyltransferase, EC 2.7.8.5
   CDP-1,2-dianteisopentadecanoylglycerol (12-methyl-tetradecanoyl, anteiso-C15) + Glycerol 3-phosphate -> CMP + H+ + Phosphatidylglycerophosphate (12-methyl-tetradecanoyl, anteiso-C15)  (cytosol)
   Genes: SAA6008_RS06540

68. anteisoheptadecanoyl-glycerol-3-phosphate O-acyltransferase, EC 2.3.1.15
   fa12coa,Anteiso-C17:0 CoA Anteisoheptadecanoyl-CoA + Glycerol 3-phosphate -> 1-anteisoheptadecanoyl-sn-glycerol 3-phosphate (14-methyl-hexadecanoyl, anteiso-C17) + CoA  (cytosol)
   Genes: SAA6008_RS06250 and SAA6008_RS06970

69. anteisoheptadecanoyl-1-acylglycerol-3-phosphate O-acyltransferase, EC 2.3.1.51
   1-anteisoheptadecanoyl-sn-glycerol 3-phosphate (14-methyl-hexadecanoyl, anteiso-C17) + fa12coa,Anteiso-C17:0 CoA Anteisoheptadecanoyl-CoA -> CoA + 1,2-dianteisoheptadecanoyl-sn-glycerol 3-phosphate (14-methyl-hexadecanoyl, anteiso-C17)  (cytosol)
   Genes: SAA6008_RS08970

70. anteisoheptadecanoyl-phosphatidate cytidylyltransferase, EC 2.7.7.41
   CTP + H+ + 1,2-dianteisoheptadecanoyl-sn-glycerol 3-phosphate (14-methyl-hexadecanoyl, anteiso-C17) -> CDP-1,2-dianteisoheptadecanoylglycerol (14-methyl-hexadecanoyl, anteiso-C17) + Diphosphate  (cytosol)
   Genes: SAA6008_RS06430

71. anteisoheptadecanoyl-CDPdiacylglycerolsn-glycerol-3-phosphate 3-phosphatidyltransferase, EC 2.7.8.5
   CDP-1,2-dianteisoheptadecanoylglycerol (14-methyl-hexadecanoyl, anteiso-C17) + Glycerol 3-phosphate -> CMP + H+ + Phosphatidylglycerophosphate (14-methyl-hexadecanoyl, anteiso-C17)  (cytosol)
   Genes: SAA6008_RS06540

72. anteisoheptadecanoyl-Phosphatidylglycerophosphate phosphohydrolase, EC 3.1.3.27
   H2O + Phosphatidylglycerophosphate (14-methyl-hexadecanoyl, anteiso-C17) -> Phosphatidylglycerol (14-methyl-hexadecanoyl, anteiso-C17) + phosphate  (cytosol)

73. anteisoheptadecanoyl-CDPdiacylglycerol-serine O-phosphatidyltransferase, EC 2.7.8.8
   CDP-1,2-dianteisoheptadecanoylglycerol (14-methyl-hexadecanoyl, anteiso-C17) + L-serine -> CMP + H+ + Phosphatidylserine (14-methyl-hexadecanoyl, anteiso-C17)  (cytosol)

74. anteisoheptadecanoyl-phosphatidylserine decarboxylase, EC 4.1.1.65
   H+ + Phosphatidylserine (14-methyl-hexadecanoyl, anteiso-C17) -> CO2 + Phosphatidylethanolamine (14-methyl-hexadecanoyl, anteiso-C17)  (cytosol)

75. anteisoheptadecanoyl-phosphatidic acid phosphatase, EC 3.1.3.4
   H2O + 1,2-dianteisoheptadecanoyl-sn-glycerol 3-phosphate (14-methyl-hexadecanoyl, anteiso-C17) -> 1,2-Dianteisoheptadecanoyl-sn-glycerol + phosphate  (cytosol)

76. anteisoheptadecanoyl-UDP-glucosyltransferase (monoglucosyl)
   1,2-Dianteisoheptadecanoyl-sn-glycerol + UDPglucose <-> H+ + Monoglucosyl-1,2 dianteisoheptadecanoylglycerol + UDP  (cytosol)
   Genes: SAA6008_RS05115

77. anteisoheptadecanoyl-UDP-glucosyltransferase (diglucosyl)
   Monoglucosyl-1,2 dianteisoheptadecanoylglycerol + UDPglucose <-> Diglucosyl-1,2 dianteisoheptadecanoylglycerol + H+ + UDP  (cytosol)
   Genes: SAA6008_RS05115

78. anteisoheptadecanoyl-Diacylglycerol kinase, EC 2.7.1.107
   1,2-Dianteisoheptadecanoyl-sn-glycerol + ATP -> ADP + H+ + 1,2-dianteisoheptadecanoyl-sn-glycerol 3-phosphate (14-methyl-hexadecanoyl, anteiso-C17)  (cytosol)
   Genes: SAA6008_RS08140

79. isotetradecanoyl-glycerol-3-phosphate O-acyltransferase, EC 2.3.1.15
   Glycerol 3-phosphate + H+ + fa1coa,Iso-C14:0 CoA Isotetradecanoyl-CoA -> 1-isotetradecanoyl-sn-glycerol 3-phosphate (12-methyl-tridecanoyl, iso-C14) + CoA  (cytosol)
   Genes: SAA6008_RS06970 and SAA6008_RS06250

80. isotetradecanoyl-1-acylglycerol-3-phosphate O-acyltransferase, EC 2.3.1.51
   1-isotetradecanoyl-sn-glycerol 3-phosphate (12-methyl-tridecanoyl, iso-C14) + fa1coa,Iso-C14:0 CoA Isotetradecanoyl-CoA -> CoA + H+ + 1,2-diisotetradecanoyl-sn-glycerol 3-phosphate (12-methyl-tridecanoyl, iso-C14)  (cytosol)
   Genes: SAA6008_RS08970

81. isotetradecanoyl-phosphatidate cytidylyltransferase, EC 2.7.7.41
   CTP + H+ + 1,2-diisotetradecanoyl-sn-glycerol 3-phosphate (12-methyl-tridecanoyl, iso-C14) -> CDP-1,2-diisotetradecanoylglycerol (12-methyl-tridecanoyl, iso-C14) + Diphosphate  (cytosol)
   Genes: SAA6008_RS06430

Subsystem: Glycerophospholipid metabolism